R_intestinalis_L182 (cumbof/muODE): CMP-legionaminate biosynthesis I
Organism: an organism or community that the file does not name
3 reactions and 2 genes.

reaction | equation | compartment | EC | gene rule | PMID
rxn00555_c0: L-glutamine:D-fructose-6-phosphate isomerase (deaminating) | L-Glutamine + D-fructose-6-phosphate ⇌ L-Glutamate + D-Glucosamine phosphate | cytosol | 2.6.1.16 | LR027880_1_1046 | -
rxn15064_c0: L-glutamine:D-fructose-6-phosphate isomerase (deaminating) | L-Glutamine + 6-O-phosphonato-beta-D-fructofuranose ⇌ L-Glutamate + D-Glucosamine phosphate | cytosol | 2.6.1.16 | LR027880_1_1046 | -
rxn01485_c0: D-Glucosamine 1-phosphate 1,6-phosphomutase | D-Glucosamine1-phosphate ⇌ D-Glucosamine phosphate | cytosol | 5.4.2.10 | LR027880_1_721 | -

Genes: LR027880_1_1046, LR027880_1_721